Pathway: Carbon metabolism - Shewanella pealeana
KEGG pathway spl01200
Organism: Shewanella pealeana (Prokaryotes > Bacteria > other Gammaproteobacteria > Shewanella)
Projected from a reference pathway through KEGG orthologs, so not all of it need apply to this organism.
Class: Pathway map

Carbon metabolism is the most basic aspect of life. This map presents an overall view of central carbon metabolism, where the number of carbons is shown for each compound denoted by a circle, excluding a cofactor (CoA, CoM, THF, or THMPT) that is replaced by an asterisk. The map contains carbon utilization pathways of glycolysis (map00010), pentose phosphate pathway (map00030), and citrate cycle (map00020), and six known carbon fixation pathways (map00710 and map00720) as well as some pathways of methane metabolism (map00680). The six carbon fixation pathways are: (1) reductive pentose phosphate cycle (Calvin cycle) in plants and cyanobacteria that perform oxygenic photosynthesis, (2) reductive citrate cycle in photosynthetic green sulfur bacteria and some chemolithoautotrophs, (3) 3-hydroxypropionate bi-cycle in photosynthetic green nonsulfur bacteria, two variants of 4-hydroxybutyrate pathways in Crenarchaeota called (4) hydroxypropionate-hydroxybutyrate cycle and (5) dicarboxylate-hydroxybutyrate cycle, and (6) reductive acetyl-CoA pathway in methanogenic bacteria.

Pentose phosphate pathway (Pentose phosphate cycle) (module M00004, complete in this genome)
1. beta-D-Glucose 6-phosphate => D-Glucono-1,5-lactone 6-phosphate. beta-D-Glucose 6-phosphate + NADP+ <=> D-Glucono-1,5-lactone 6-phosphate + NADPH + H+ (R02736, EC 1.1.1.363, 1.1.1.49). Catalysed by glucose-6-phosphate 1-dehydrogenase: Spea_2335. Alternatively: beta-D-Glucose 6-phosphate + NAD+ <=> D-Glucono-1,5-lactone 6-phosphate + NADH + H+ (R10907, EC 1.1.1.363). Catalysed by glucose-6-phosphate 1-dehydrogenase: Spea_2335.
2. D-Glucono-1,5-lactone 6-phosphate => 6-Phospho-D-gluconate. D-Glucono-1,5-lactone 6-phosphate + H2O <=> 6-Phospho-D-gluconate (R02035, EC 3.1.1.31). Catalysed by 6-phosphogluconolactonase: Spea_2334.
3. 6-Phospho-D-gluconate => D-Ribulose 5-phosphate. 6-Phospho-D-gluconate + NADP+ <=> D-Ribulose 5-phosphate + CO2 + NADPH + H+ (R01528, EC 1.1.1.44). Catalysed by 6-phosphogluconate dehydrogenase: Spea_2794. Alternatively: 6-Phospho-D-gluconate + NAD+ <=> D-Ribulose 5-phosphate + CO2 + NADH + H+ (R10221, EC 1.1.1.343). Catalysed by 6-phosphogluconate dehydrogenase: Spea_2794.
4. D-Ribulose 5-phosphate <=> D-Xylulose 5-phosphate (R01529, EC 5.1.3.1). Catalysed by ribulose-phosphate 3-epimerase: Spea_0244.
5. From the product of step 3: D-Ribulose 5-phosphate <=> D-Ribose 5-phosphate. D-Ribose 5-phosphate <=> D-Ribulose 5-phosphate (R01056, EC 5.3.1.6). Catalysed by ribose 5-phosphate isomerase A: Spea_0816.
6. D-Ribose 5-phosphate + D-Xylulose 5-phosphate <=> Sedoheptulose 7-phosphate + D-Glyceraldehyde 3-phosphate. Sedoheptulose 7-phosphate + D-Glyceraldehyde 3-phosphate <=> D-Ribose 5-phosphate + D-Xylulose 5-phosphate (R01641, EC 2.2.1.1). Catalysed by transketolase: Spea_0788.
7. Sedoheptulose 7-phosphate + D-Glyceraldehyde 3-phosphate <=> D-Erythrose 4-phosphate + D-Fructose 6-phosphate (R08575, EC 2.2.1.2). Catalysed by transaldolase: Spea_1074.
8. D-Erythrose 4-phosphate + D-Xylulose 5-phosphate <=> D-Fructose 6-phosphate + D-Glyceraldehyde 3-phosphate. D-Fructose 6-phosphate + D-Glyceraldehyde 3-phosphate <=> D-Erythrose 4-phosphate + D-Xylulose 5-phosphate (R01067, EC 2.2.1.1). Catalysed by transketolase: Spea_0788.
9. D-Fructose 6-phosphate <=> alpha-D-Glucose 6-phosphate. alpha-D-Glucose 6-phosphate <=> D-Fructose 6-phosphate (R13199, EC 5.3.1.9). Catalysed by glucose-6-phosphate isomerase: Spea_1073.
10. alpha-D-Glucose 6-phosphate <=> beta-D-Glucose 6-phosphate (R02739, EC 5.3.1.9). Catalysed by glucose-6-phosphate isomerase: Spea_1073.

Citrate cycle (TCA cycle, Krebs cycle) (module M00009, complete in this genome)
1. Acetyl-CoA + Oxaloacetate <=> Citrate. Citrate + CoA <=> Acetyl-CoA + H2O + Oxaloacetate (R00351, EC 2.3.3.1, 2.3.3.5). Catalysed by citrate synthase: Spea_1783; 2-methylcitrate synthase: Spea_2321.
2. Citrate => Isocitrate. Citrate <=> cis-Aconitate + H2O (R01325, EC 4.2.1.3). Catalysed by aconitate hydratase 2 / 2-methylisocitrate dehydratase: Spea_0425. Then: Isocitrate <=> cis-Aconitate + H2O (R01900, EC 4.2.1.3). Catalysed by aconitate hydratase 2 / 2-methylisocitrate dehydratase: Spea_0425. Alternatively: Citrate <=> Isocitrate (R01324, EC 4.2.1.3). Catalysed by aconitate hydratase 2 / 2-methylisocitrate dehydratase: Spea_0425.
3. Isocitrate => 2-Oxoglutarate. Isocitrate + NADP+ <=> Oxalosuccinate + NADPH + H+ (R01899, EC 1.1.1.42). Catalysed by isocitrate dehydrogenase: Spea_2535. Then: Oxalosuccinate <=> 2-Oxoglutarate + CO2 (R00268, EC 1.1.1.42). Catalysed by isocitrate dehydrogenase: Spea_2535. Alternatively: Isocitrate + NADP+ <=> 2-Oxoglutarate + CO2 + NADPH + H+ (R00267, EC 1.1.1.42). Catalysed by isocitrate dehydrogenase: Spea_2535. Alternatively: Isocitrate + NAD+ <=> 2-Oxoglutarate + CO2 + NADH + H+ (R00709, EC 1.1.1.41). Catalysed by isocitrate dehydrogenase (NAD+): Spea_2980.
4. 2-Oxoglutarate + Enzyme N6-(lipoyl)lysine => [Dihydrolipoyllysine-residue succinyltransferase] S-succinyldihydrolipoyllysine. 2-Oxoglutarate + Thiamin diphosphate <=> 3-Carboxy-1-hydroxypropyl-ThPP + CO2 (R00621, EC 1.2.4.2). Catalysed by 2-oxoglutarate dehydrogenase E1 component: Spea_1788. Then: 3-Carboxy-1-hydroxypropyl-ThPP + Enzyme N6-(lipoyl)lysine <=> [Dihydrolipoyllysine-residue succinyltransferase] S-succinyldihydrolipoyllysine + Thiamin diphosphate (R03316, EC 1.2.4.2). Catalysed by 2-oxoglutarate dehydrogenase E1 component: Spea_1788. Alternatively: 2-Oxoglutarate + Enzyme N6-(lipoyl)lysine <=> [Dihydrolipoyllysine-residue succinyltransferase] S-succinyldihydrolipoyllysine + CO2 (R01700, EC 1.2.4.2). Catalysed by 2-oxoglutarate dehydrogenase E1 component: Spea_1788.
5. [Dihydrolipoyllysine-residue succinyltransferase] S-succinyldihydrolipoyllysine => Succinyl-CoA + Enzyme N6-(dihydrolipoyl)lysine. Succinyl-CoA + Enzyme N6-(dihydrolipoyl)lysine <=> CoA + [Dihydrolipoyllysine-residue succinyltransferase] S-succinyldihydrolipoyllysine (R02570, EC 2.3.1.61). Catalysed by 2-oxoglutarate dehydrogenase E2 component (dihydrolipoamide succinyltransferase): Spea_1789.
6. Enzyme N6-(dihydrolipoyl)lysine => Enzyme N6-(lipoyl)lysine. Enzyme N6-(dihydrolipoyl)lysine + NAD+ <=> Enzyme N6-(lipoyl)lysine + NADH + H+ (R07618, EC 1.8.1.4). Catalysed by dihydrolipoyl dehydrogenase: Spea_0421.
7. Succinyl-CoA <=> Succinate. ATP + Succinate + CoA <=> ADP + Orthophosphate + Succinyl-CoA (R00405, EC 6.2.1.5). Catalysed by succinyl-CoA synthetase alpha subunit: Spea_1791; succinyl-CoA synthetase beta subunit: Spea_1790.
8. Succinate <=> Fumarate. Quinone + Succinate <=> Hydroquinone + Fumarate (R02164, EC 1.3.5.1). Catalysed by succinate dehydrogenase flavoprotein subunit: Spea_1786; succinate dehydrogenase iron-sulfur subunit: Spea_1787; succinate dehydrogenase cytochrome b subunit: Spea_1784; succinate dehydrogenase membrane anchor subunit: Spea_1785.
9. Fumarate <=> (S)-Malate. (S)-Malate <=> Fumarate + H2O (R01082, EC 4.2.1.2). Catalysed by fumarate hydratase, class I: Spea_2038.
10. (S)-Malate <=> Oxaloacetate. (S)-Malate + NAD+ <=> Oxaloacetate + NADH + H+ (R00342, EC 1.1.1.37). Catalysed by malate dehydrogenase: Spea_0850.

Glycolysis, core module involving three-carbon compounds (module M00002, complete in this genome)
1. Glycerone phosphate <=> D-Glyceraldehyde 3-phosphate. D-Glyceraldehyde 3-phosphate <=> Glycerone phosphate (R01015, EC 5.3.1.1). Catalysed by triosephosphate isomerase (TIM): Spea_3064.
2. D-Glyceraldehyde 3-phosphate <=> 3-Phospho-D-glyceroyl phosphate. D-Glyceraldehyde 3-phosphate + Orthophosphate + NAD+ <=> 3-Phospho-D-glyceroyl phosphate + NADH + H+ (R01061, EC 1.2.1.12). Catalysed by glyceraldehyde 3-phosphate dehydrogenase (phosphorylating): Spea_2104, Spea_2106.
3. 3-Phospho-D-glyceroyl phosphate <=> 3-Phospho-D-glycerate. ATP + 3-Phospho-D-glycerate <=> ADP + 3-Phospho-D-glyceroyl phosphate (R01512, EC 2.7.2.3). Catalysed by phosphoglycerate kinase: Spea_0790.
4. 3-Phospho-D-glycerate <=> 2-Phospho-D-glycerate. 2-Phospho-D-glycerate <=> 3-Phospho-D-glycerate (R01518, EC 5.4.2.12). Catalysed by 2,3-bisphosphoglycerate-independent phosphoglycerate mutase: Spea_4217.
5. 2-Phospho-D-glycerate <=> Phosphoenolpyruvate. 2-Phospho-D-glycerate <=> Phosphoenolpyruvate + H2O (R00658, EC 4.2.1.11). Catalysed by enolase 1/2/3: Spea_1185.
6. Phosphoenolpyruvate => Pyruvate. ATP + Pyruvate <=> ADP + Phosphoenolpyruvate (R00200, EC 2.7.1.40). Catalysed by pyruvate kinase: Spea_2337.

Methylcitrate cycle (module M00982, complete in this genome)
1. Oxaloacetate + Propanoyl-CoA <=> 2-Methylcitrate. 2-Methylcitrate + CoA <=> Propanoyl-CoA + Oxaloacetate + H2O (R00931, EC 2.3.3.5). Catalysed by 2-methylcitrate synthase: Spea_2321.
2. 2-Methylcitrate => 2-Methyl-trans-aconitate. 2-Methylcitrate <=> 2-Methyl-trans-aconitate + H2O (R11263, EC 4.2.1.117). Catalysed by 2-methylcitrate dehydratase (2-methyl-trans-aconitate forming): Spea_2320.
3. 2-Methyl-trans-aconitate <=> (Z)-But-2-ene-1,2,3-tricarboxylate (R11264, EC 5.3.3.-). Catalysed by 2-methylaconitate isomerase: Spea_2319.
4. (Z)-But-2-ene-1,2,3-tricarboxylate <=> (2S,3R)-3-Hydroxybutane-1,2,3-tricarboxylate. (2S,3R)-3-Hydroxybutane-1,2,3-tricarboxylate <=> (Z)-But-2-ene-1,2,3-tricarboxylate + H2O (R04425, EC 4.2.1.99). Catalysed by aconitate hydratase 2 / 2-methylisocitrate dehydratase: Spea_0425.
5. (2S,3R)-3-Hydroxybutane-1,2,3-tricarboxylate <=> Succinate. (2S,3R)-3-Hydroxybutane-1,2,3-tricarboxylate <=> Pyruvate + Succinate (R00409, EC 4.1.3.30). Catalysed by isocitrate/methylisocitrate lyase: Spea_2041; methylisocitrate lyase: Spea_2322.
6. Succinate <=> Fumarate. Reaction R02164 (Spea_1786, Spea_1787, Spea_1784, Spea_1785), as in step 8 of module M00009.
7. Fumarate <=> (S)-Malate. Reaction R01082 (Spea_2038), as in step 9 of module M00009.
8. (S)-Malate <=> Oxaloacetate. Reaction R00342 (Spea_0850), as in step 10 of module M00009.

Glyoxylate cycle (module M00012, complete in this genome)
1. Acetyl-CoA + Oxaloacetate <=> Citrate. Reaction R00351 (Spea_1783, Spea_2321), as in step 1 of module M00009.
2. Citrate => cis-Aconitate. Reaction R01325 (Spea_0425), as in step 2 of module M00009.
3. cis-Aconitate => Isocitrate. Reaction R01900 (Spea_0425), as in step 2 of module M00009.
4. Isocitrate => Glyoxylate. Isocitrate <=> Succinate + Glyoxylate (R00479, EC 4.1.3.1). Catalysed by isocitrate/methylisocitrate lyase: Spea_2041.
5. Acetyl-CoA + Glyoxylate <=> (S)-Malate. (S)-Malate + CoA <=> Acetyl-CoA + H2O + Glyoxylate (R00472, EC 2.3.3.9). Catalysed by malate synthase: Spea_1290, Spea_2043.
6. (S)-Malate <=> Oxaloacetate. Reaction R00342 (Spea_0850), as in step 10 of module M00009.

Entner-Doudoroff pathway, glucose-6P => glyceraldehyde-3P + pyruvate (module M00008, complete in this genome)
1. beta-D-Glucose 6-phosphate => D-Glucono-1,5-lactone 6-phosphate. Reaction R02736 (Spea_2335), as in step 1 of module M00004.
2. D-Glucono-1,5-lactone 6-phosphate => 6-Phospho-D-gluconate. Reaction R02035 (Spea_2334), as in step 2 of module M00004.
3. 6-Phospho-D-gluconate => 2-Dehydro-3-deoxy-6-phospho-D-gluconate. 6-Phospho-D-gluconate <=> 2-Dehydro-3-deoxy-6-phospho-D-gluconate + H2O (R02036, EC 4.2.1.12). Catalysed by phosphogluconate dehydratase: Spea_2333.
4. 2-Dehydro-3-deoxy-6-phospho-D-gluconate <=> D-Glyceraldehyde 3-phosphate + Pyruvate (R05605, EC 4.1.2.14). Catalysed by 2-dehydro-3-deoxyphosphogluconate aldolase / (4S)-4-hydroxy-2-oxoglutarate aldolase: Spea_2332.

Glycine cleavage system (module M00621, complete in this genome)
1. Glycine + Lipoylprotein <=> [Protein]-S8-aminomethyldihydrolipoyllysine + CO2 (R03425, EC 1.4.4.2). Catalysed by glycine cleavage system P protein (glycine dehydrogenase): Spea_3301.
2. [Protein]-S8-aminomethyldihydrolipoyllysine + Tetrahydrofolate <=> Dihydrolipoylprotein + 5,10-Methylenetetrahydrofolate + Ammonia (R04125, EC 2.1.2.10). Catalysed by glycine cleavage system T protein (aminomethyltransferase): Spea_3303.
3. Dihydrolipoylprotein => Lipoylprotein. Dihydrolipoylprotein + NAD+ <=> Lipoylprotein + NADH + H+ (R03815, EC 1.8.1.4). Catalysed by dihydrolipoyl dehydrogenase: Spea_0421.
4. From the substrate of step 2: Glycine + Tetrahydrofolate => Ammonia + 5,10-Methylenetetrahydrofolate. Glycine + Tetrahydrofolate + NAD+ <=> 5,10-Methylenetetrahydrofolate + Ammonia + CO2 + NADH + H+ (R01221, EC 1.4.1.27). Catalysed by glycine cleavage system P protein (glycine dehydrogenase): Spea_3301; dihydrolipoyl dehydrogenase: Spea_0421; glycine cleavage system T protein (aminomethyltransferase): Spea_3303; glycine cleavage system H protein: Spea_3302.

Serine biosynthesis, glycerate-3P => serine (module M00020, complete in this genome)
1. 3-Phospho-D-glycerate => 3-Phosphonooxypyruvate. 3-Phospho-D-glycerate + NAD+ <=> 3-Phosphonooxypyruvate + NADH + H+ (R01513, EC 1.1.1.95). Catalysed by D-3-phosphoglycerate dehydrogenase / 2-oxoglutarate reductase: Spea_0631.
2. 3-Phosphonooxypyruvate => O-Phospho-L-serine. O-Phospho-L-serine + 2-Oxoglutarate <=> 3-Phosphonooxypyruvate + L-Glutamate (R04173, EC 2.6.1.52). Catalysed by phosphoserine aminotransferase: Spea_2069.
3. O-Phospho-L-serine => L-Serine. O-Phospho-L-serine + H2O <=> L-Serine + Orthophosphate (R00582, EC 3.1.3.3). Catalysed by phosphoserine phosphatase: Spea_3043.

Cysteine biosynthesis, serine => cysteine (module M00021, complete in this genome)
1. L-Serine => O-Acetyl-L-serine. L-Serine + Acetyl-CoA <=> O-Acetyl-L-serine + CoA (R00586, EC 2.3.1.30). Catalysed by serine O-acetyltransferase: Spea_1486.
2. O-Acetyl-L-serine + Hydrogen sulfide => L-Cysteine. O-Acetyl-L-serine + Hydrogen sulfide <=> L-Cysteine + Acetate (R00897, EC 2.5.1.47). Catalysed by cysteine synthase: Spea_1682, Spea_2347, Spea_3653.

Phosphate acetyltransferase-acetate kinase pathway, acetyl-CoA => acetate (module M00579, complete in this genome)
1. Acetyl-CoA <=> Acetyl phosphate. Acetyl-CoA + Orthophosphate <=> CoA + Acetyl phosphate (R00230, EC 2.3.1.8). Catalysed by phosphate acetyltransferase: Spea_1668.
2. Acetyl phosphate <=> Acetate. ATP + Acetate <=> ADP + Acetyl phosphate (R00315, EC 2.7.2.1). Catalysed by acetate kinase: Spea_1669.

Reductive pentose phosphate cycle (Calvin cycle) (module M00165, partly present)
1. CO2 + D-Ribulose 1,5-bisphosphate => 3-Phospho-D-glycerate. Reaction R00024. No gene is listed for this step.
2. 3-Phospho-D-glycerate <=> 3-Phospho-D-glyceroyl phosphate. Reaction R01512 (Spea_0790), as in step 3 of module M00002.
3. 3-Phospho-D-glyceroyl phosphate <=> D-Glyceraldehyde 3-phosphate. Reaction R01061 (Spea_2104, Spea_2106), as in step 2 of module M00002.
4. D-Glyceraldehyde 3-phosphate <=> Glycerone phosphate. Reaction R01015 (Spea_3064), as in step 1 of module M00002.
5. D-Glyceraldehyde 3-phosphate + Glycerone phosphate <=> D-Fructose 1,6-bisphosphate. D-Fructose 1,6-bisphosphate <=> Glycerone phosphate + D-Glyceraldehyde 3-phosphate (R01068, EC 4.1.2.13). Catalysed by fructose-bisphosphate aldolase, class II: Spea_0791.
6. D-Fructose 1,6-bisphosphate => D-Fructose 6-phosphate. D-Fructose 1,6-bisphosphate + H2O <=> D-Fructose 6-phosphate + Orthophosphate (R00762, EC 3.1.3.11). Catalysed by fructose-1,6-bisphosphatase I: Spea_0731.
7. D-Fructose 6-phosphate + D-Glyceraldehyde 3-phosphate <=> D-Erythrose 4-phosphate + D-Xylulose 5-phosphate. Reaction R01067 (Spea_0788), as in step 8 of module M00004.
8. D-Erythrose 4-phosphate + Glycerone phosphate => Sedoheptulose 1,7-bisphosphate. Sedoheptulose 1,7-bisphosphate <=> Glycerone phosphate + D-Erythrose 4-phosphate (R01829, EC 4.1.2.13). Catalysed by fructose-bisphosphate aldolase, class II: Spea_0791.
9. From the product of step 7: D-Erythrose 4-phosphate + D-Fructose 6-phosphate <=> Sedoheptulose 7-phosphate + D-Glyceraldehyde 3-phosphate. Reaction R08575 (Spea_1074), as in step 7 of module M00004.
10. From the product of step 8: Sedoheptulose 1,7-bisphosphate => Sedoheptulose 7-phosphate. Reaction R01845. No gene is listed for this step.
11. Sedoheptulose 7-phosphate + D-Glyceraldehyde 3-phosphate <=> D-Ribose 5-phosphate + D-Xylulose 5-phosphate. Reaction R01641 (Spea_0788), as in step 6 of module M00004.
12. D-Ribose 5-phosphate <=> D-Ribulose 5-phosphate. Reaction R01056 (Spea_0816), as in step 5 of module M00004.
13. From the product of step 11: D-Xylulose 5-phosphate <=> D-Ribulose 5-phosphate. Reaction R01529 (Spea_0244), as in step 4 of module M00004.
14. D-Ribulose 5-phosphate => D-Ribulose 1,5-bisphosphate. ATP + D-Ribulose 5-phosphate <=> ADP + D-Ribulose 1,5-bisphosphate (R01523, EC 2.7.1.19). Catalysed by phosphoribulokinase: Spea_3507.

Photorespiration (module M00532, partly present)
1. D-Ribulose 1,5-bisphosphate => 2-Phosphoglycolate + 3-Phospho-D-glycerate. Reaction R03140. No gene is listed for this step.
2. 2-Phosphoglycolate => Glycolate. Reaction R01334. No gene is listed for this step.
3. Glycolate + Oxygen => Glyoxylate + Hydrogen peroxide. Reaction R00475. No gene is listed for this step.
4. Hydrogen peroxide => Oxygen. 2 Hydrogen peroxide <=> Oxygen + 2 H2O (R00009, EC 1.11.1.6). Catalysed by catalase: Spea_0125, Spea_0638.
5. From the product of step 3: Glyoxylate + L-Glutamate => 2-Oxoglutarate + Glycine. Glycine + 2-Oxoglutarate <=> Glyoxylate + L-Glutamate (R00372, EC 2.6.1.44). Catalysed by alanine-glyoxylate transaminase / serine-glyoxylate transaminase / serine-pyruvate transaminase: Spea_0350.
  Alternative to step 5: Glyoxylate => Glycine. L-Alanine + Glyoxylate <=> Pyruvate + Glycine (R00369, EC 2.6.1.44). Catalysed by alanine-glyoxylate transaminase / serine-glyoxylate transaminase / serine-pyruvate transaminase: Spea_0350.
6. Glycine => L-Serine. 5,10-Methylenetetrahydrofolate + Glycine + H2O <=> Tetrahydrofolate + L-Serine (R00945, EC 2.1.2.1). Catalysed by glycine hydroxymethyltransferase: Spea_1160.
7. L-Serine + Glyoxylate <=> Hydroxypyruvate + Glycine (R00588, EC 2.6.1.45). Catalysed by alanine-glyoxylate transaminase / serine-glyoxylate transaminase / serine-pyruvate transaminase: Spea_0350.
8. Hydroxypyruvate => D-Glycerate. D-Glycerate + NAD+ <=> Hydroxypyruvate + NADH + H+ (R01388, EC 1.1.1.29). Catalysed by glycerate dehydrogenase: Spea_0870.
9. D-Glycerate => 3-Phospho-D-glycerate. Reaction R01514. No gene is listed for this step.
10. From the product of step 7: Glycine => Ammonia. Reaction R01221 (Spea_3301, Spea_0421, Spea_3303, Spea_3302), as in step 4 of module M00621.

C4-dicarboxylic acid cycle, phosphoenolpyruvate carboxykinase type (module M00170, partly present)
1. Phosphoenolpyruvate => Oxaloacetate. Orthophosphate + Oxaloacetate <=> H2O + Phosphoenolpyruvate + CO2 (R00345, EC 4.1.1.31). Catalysed by phosphoenolpyruvate carboxylase: Spea_0225.
2. Oxaloacetate <=> L-Aspartate. Reaction R00355. No gene is listed for this step.
3. L-Aspartate <=> Oxaloacetate. Reaction R00355. No gene is listed for this step.
4. Oxaloacetate => Phosphoenolpyruvate. ATP + Oxaloacetate <=> ADP + Phosphoenolpyruvate + CO2 (R00341, EC 4.1.1.49). Catalysed by phosphoenolpyruvate carboxykinase (ATP): Spea_0140.

Further reactions
  Acetyl-CoA => Malonyl-CoA. ATP + Acetyl-CoA + HCO3- <=> ADP + Orthophosphate + Malonyl-CoA (R00742, EC 6.4.1.2). Catalysed by acetyl-CoA carboxylase biotin carboxyl carrier protein: Spea_0533.
  3-Hydroxypropionyl-CoA => Propenoyl-CoA. 3-Hydroxypropionyl-CoA <=> Propenoyl-CoA + H2O (R03045, EC 4.2.1.17). Catalysed by 3-hydroxyacyl-CoA dehydrogenase / enoyl-CoA hydratase / 3-hydroxybutyryl-CoA epimerase: Spea_2598; 3-hydroxyacyl-CoA dehydrogenase / enoyl-CoA hydratase / 3-hydroxybutyryl-CoA epimerase / enoyl-CoA isomerase: Spea_0018.
  Crotonoyl-CoA <=> (S)-3-Hydroxybutanoyl-CoA. (S)-3-Hydroxybutanoyl-CoA <=> Crotonoyl-CoA + H2O (R03026, EC 4.2.1.17). Catalysed by 3-hydroxyacyl-CoA dehydrogenase / enoyl-CoA hydratase / 3-hydroxybutyryl-CoA epimerase: Spea_2598; 3-hydroxyacyl-CoA dehydrogenase / enoyl-CoA hydratase / 3-hydroxybutyryl-CoA epimerase / enoyl-CoA isomerase: Spea_0018.
  (S)-3-Hydroxybutanoyl-CoA <=> Acetoacetyl-CoA. (S)-3-Hydroxybutanoyl-CoA + NAD+ <=> Acetoacetyl-CoA + NADH + H+ (R01975, EC 1.1.1.35). Catalysed by 3-hydroxyacyl-CoA dehydrogenase / enoyl-CoA hydratase / 3-hydroxybutyryl-CoA epimerase: Spea_2598; 3-hydroxyacyl-CoA dehydrogenase / enoyl-CoA hydratase / 3-hydroxybutyryl-CoA epimerase / enoyl-CoA isomerase: Spea_0018.
  Acetoacetyl-CoA <=> Acetyl-CoA. 2 Acetyl-CoA <=> CoA + Acetoacetyl-CoA (R00238, EC 2.3.1.9). Catalysed by acetyl-CoA C-acetyltransferase: Spea_2151, Spea_2161, Spea_2170, Spea_2783.
  Pyruvate => Phosphoenolpyruvate. ATP + Pyruvate + H2O <=> AMP + Phosphoenolpyruvate + Orthophosphate (R00199, EC 2.7.9.2). Catalysed by pyruvate, water dikinase: Spea_2549.
  (S)-Malate <=> Pyruvate. (S)-Malate + NAD+ <=> Pyruvate + CO2 + NADH + H+ (R00214, EC 1.1.1.38). Catalysed by malate dehydrogenase (oxaloacetate-decarboxylating): Spea_3186.
  Acetate => Acetyl-CoA. ATP + Acetate + CoA <=> AMP + Diphosphate + Acetyl-CoA (R00235, EC 6.2.1.1). Catalysed by acetyl-CoA synthetase: Spea_2558.
  Formate + Tetrahydrofolate => 10-Formyltetrahydrofolate. Tetrahydrofolate + Formate + ATP <=> ADP + Orthophosphate + 10-Formyltetrahydrofolate (R00943, EC 6.3.4.3). Catalysed by formate--tetrahydrofolate ligase: Spea_3720.
  10-Formyltetrahydrofolate => 5,10-Methenyltetrahydrofolate. 5,10-Methenyltetrahydrofolate + H2O <=> 10-Formyltetrahydrofolate + H+ (R01655, EC 3.5.4.9). Catalysed by methylenetetrahydrofolate dehydrogenase (NADP+) / methenyltetrahydrofolate cyclohydrolase: Spea_2683.
  5,10-Methenyltetrahydrofolate => 5,10-Methylenetetrahydrofolate. 5,10-Methylenetetrahydrofolate + NADP+ <=> 5,10-Methenyltetrahydrofolate + NADPH (R01220, EC 1.5.1.5). Catalysed by methylenetetrahydrofolate dehydrogenase (NADP+) / methenyltetrahydrofolate cyclohydrolase: Spea_2683.
  5,10-Methylenetetrahydrofolate => 5-Methyltetrahydrofolate. 5-Methyltetrahydrofolate + NAD+ <=> 5,10-Methylenetetrahydrofolate + NADH + H+ (R07168, EC 1.5.1.54). Catalysed by methylenetetrahydrofolate reductase (NADH): Spea_0562.
  3-Oxopropanoate => Acetyl-CoA. 3-Oxopropanoate + CoA + NAD+ <=> Acetyl-CoA + CO2 + NADH + H+ (R00705, EC 1.2.1.18, 1.2.1.27). Catalysed by malonate-semialdehyde dehydrogenase (acetylating) / methylmalonate-semialdehyde dehydrogenase: Spea_0935, Spea_2782.
  3-Oxopropanoate => Acetyl-CoA. 3-Oxopropanoate + CoA + NADP+ <=> Acetyl-CoA + CO2 + NADPH + H+ (R00706, EC 1.2.1.18). Catalysed by malonate-semialdehyde dehydrogenase (acetylating) / methylmalonate-semialdehyde dehydrogenase: Spea_0935, Spea_2782.
  (S)-Malate <=> Pyruvate + CO2. (S)-Malate + NADP+ <=> Pyruvate + CO2 + NADPH + H+ (R00216, EC 1.1.1.40). Catalysed by malate dehydrogenase (oxaloacetate-decarboxylating)(NADP+): Spea_3774.
  D-Ribose 5-phosphate <=> 5-Phospho-alpha-D-ribose 1-diphosphate. ATP + D-Ribose 5-phosphate <=> AMP + 5-Phospho-alpha-D-ribose 1-diphosphate (R01049, EC 2.7.6.1). Catalysed by ribose-phosphate pyrophosphokinase: Spea_3130.
  D-Glyceraldehyde => D-Glycerate. D-Glyceraldehyde + H2O + Oxidized ferredoxin <=> D-Glycerate + H+ + Reduced ferredoxin (R08571, EC 1.2.7.5). Catalysed by aldehyde:ferredoxin oxidoreductase: Spea_0261.
  Pyruvate => Acetyl-CoA. Pyruvate + CoA + NAD+ <=> Acetyl-CoA + CO2 + NADH + H+ (R00209, EC 1.2.1.104). Catalysed by pyruvate dehydrogenase E1 component: Spea_0419; dihydrolipoyl dehydrogenase: Spea_0421; pyruvate dehydrogenase E2 component (dihydrolipoyllysine-residue acetyltransferase): Spea_0420.
  Crotonoyl-CoA => Butanoyl-CoA. Butanoyl-CoA + NAD+ <=> Crotonoyl-CoA + NADH + H+ (R01171, EC 1.3.1.44). Catalysed by enoyl-[acyl-carrier protein] reductase / trans-2-enoyl-CoA reductase (NAD+): Spea_2676.
  2-Oxoglutarate => Succinyl-CoA. 2-Oxoglutarate + CoA + NAD+ <=> Succinyl-CoA + CO2 + NADH + H+ (R08549, EC 1.2.1.105). Catalysed by 2-oxoglutarate dehydrogenase E1 component: Spea_1788; dihydrolipoyl dehydrogenase: Spea_0421; 2-oxoglutarate dehydrogenase E2 component (dihydrolipoamide succinyltransferase): Spea_1789.
  alpha-D-Glucose 6-phosphate <=> beta-D-Fructose 6-phosphate (R02740, EC 5.3.1.9). Catalysed by glucose-6-phosphate isomerase: Spea_1073.
  L-Serine => Ammonia + Pyruvate. L-Serine <=> Pyruvate + Ammonia (R00220, EC 4.3.1.17, 4.3.1.19). Catalysed by L-serine dehydratase: Spea_0772, Spea_1538; threonine dehydratase: Spea_0349.
  Formate => CO2. Formate + NAD+ <=> H+ + CO2 + NADH (R00519, EC 1.17.1.9). Catalysed by formate dehydrogenase major subunit: Spea_0754, Spea_4129, Spea_4133, Spea_4137; formate dehydrogenase iron-sulfur subunit: Spea_0439, Spea_4128, Spea_4132, Spea_4136; formate dehydrogenase subunit gamma: Spea_0259, Spea_0440, Spea_4127, Spea_4131, Spea_4135.
  Formaldehyde => Formate. S-Formylglutathione + H2O <=> Formate + Glutathione (R00527, EC 3.1.2.12). Catalysed by S-formylglutathione hydrolase: Spea_0270.
  Formaldehyde => Formate. Glutathione + Formaldehyde <=> S-(Hydroxymethyl)glutathione (R06982, EC 4.4.1.22). Catalysed by S-(hydroxymethyl)glutathione synthase: Spea_0267, Spea_3387.
  Formaldehyde => Formate. S-(Hydroxymethyl)glutathione + NAD+ <=> S-Formylglutathione + NADH + H+ (R06983, EC 1.1.1.284). Catalysed by S-(hydroxymethyl)glutathione dehydrogenase / alcohol dehydrogenase: Spea_0269, Spea_3021.

Modules complete in this genome
  Serine biosynthesis, glycerate-3P => serine (M00020)
  Cysteine biosynthesis, serine => cysteine (M00021)
  Citrate cycle, first carbon oxidation, oxaloacetate => 2-oxoglutarate (M00010)
  Citrate cycle, second carbon oxidation, 2-oxoglutarate => oxaloacetate (M00011)
  Glyoxylate cycle (M00012)
  Glycolysis, core module involving three-carbon compounds (M00002)
  Pentose phosphate pathway (Pentose phosphate cycle) (M00004)
  PRPP biosynthesis, ribose-5P => PRPP (M00005)
  Pentose phosphate pathway, oxidative phase, glucose-6P => ribulose-5P (M00006)
  Pentose phosphate pathway, non-oxidative phase, fructose-6P => ribose-5P (M00007)
  Entner-Doudoroff pathway, glucose-6P => glyceraldehyde-3P + pyruvate (M00008)
  Citrate cycle (TCA cycle, Krebs cycle) (M00009)
  Glycine cleavage system (M00621)
  Phosphate acetyltransferase-acetate kinase pathway, acetyl-CoA => acetate (M00579)
  CAM (Crassulacean acid metabolism), dark (M00168)
  Pyruvate oxidation, pyruvate => acetyl-CoA (M00307)
  Methylcitrate cycle (M00982)
